Chloroalkane and chloroalkene degradation in Loigolactobacillus backii
Subsystem of Lactobacillus backii strain VTT E-123217 (Tjmoutinho/Lactobacillus), a genome-scale metabolic model of Loigolactobacillus backii. It holds 3 reactions and 4 genes.
The model file names no subsystems; reactions are grouped by the subsystem or pathway that their identifiers have in BiGG, VMH, KEGG or MetaCyc, so a group may be only a fragment of its pathway.

- NAD + trans-3-Chloro-2-propene-1-ol <=> NADH + H+ + 3-Chloroallyl aldehyde in the cytosol. trans-3-Chloro-2-propene-1-ol:NAD+ oxidoreductase (EC 1.1.1.1), encoded by 375175__SBML_DOTTSBML_DOT__peg_._1203 or 375175__SBML_DOTTSBML_DOT__peg_._1471 or 375175__SBML_DOTTSBML_DOT__peg_._928.
- NAD + cis-3-Chloro-2-propene-1-ol <=> NADH + H+ + cis-3-Chloroallyl aldehyde in the cytosol. cis-3-Chloro-2-propene-1-ol:NAD+ oxidoreductase (EC 1.1.1.1), encoded by 375175__SBML_DOTTSBML_DOT__peg_._1203 or 375175__SBML_DOTTSBML_DOT__peg_._1471 or 375175__SBML_DOTTSBML_DOT__peg_._928.
- H2O + Dichloromethane <=> Formaldehyde + 2 H+ + 2 Cl- in the cytosol. dichloromethane chloride-lyase (adding H2O; chloride-hydrolysing; formaldehyde-forming) (EC 4.5.1.3), encoded by 375175__SBML_DOTTSBML_DOT__peg_._2165.

Genes: 375175__SBML_DOTTSBML_DOT__peg_._1203, 375175__SBML_DOTTSBML_DOT__peg_._1471, 375175__SBML_DOTTSBML_DOT__peg_._928, 375175__SBML_DOTTSBML_DOT__peg_._2165